Pathway: Other glycan degradation - Mycoplasmoides gallisepticum S6
KEGG pathway mgz00511
Organism: Mycoplasmoides gallisepticum S6 (Prokaryotes > Bacteria > Mycoplasmatota > Mycoplasmoides)
Projected from a reference pathway through KEGG orthologs, so not all of it need apply to this organism.
Class: Metabolism > Glycan biosynthesis and metabolism

[Genes]
  GCW_03185: sialidase [K01186; EC 3.2.1.18]
